Styrene degradation in Bacteroidales bacterium 52 46 (metagenomic species pangenome msp_1052)
Subsystem of Gut microbiome atlas model msp_1052, a genome-scale metabolic model of Bacteroidales bacterium 52 46 (metagenomic species pangenome msp_1052). It holds 3 reactions.
The model file names no subsystems; reactions are grouped by the subsystem or pathway that their identifiers have in BiGG, VMH, KEGG or MetaCyc, so a group may be only a fragment of its pathway.

- H2O + 2-Hydroxy-6-oxoocta-2,4,7-trienoate → H+ + Acrylate + Oxopent-4-enoate in the cytosol. 2-Hydroxy-6-oxoocta-2,4,7-trienoate formylhydrolase (EC 3.7.1.9), no gene assigned.
- Acetate + Lactoyl-CoA ⇌ Acetyl-CoA + L-Lactate in the cytosol. rxn03798 (EC 2.8.3.1), no gene assigned.
- NH3 + PACT → 2 H2O + H+ + Benzyl cyanide in the cytosol. phenylacetonitrile aminohydrolase (EC 3.5.5.1), no gene assigned.